Histidine Metabolism in Escherichia coli (genome 562.58147)
Subsystem of BiGGr 562_58147, a genome-scale metabolic model of Escherichia coli (genome 562.58147). It holds 10 reactions and 9 genes.
The model file names no subsystems; reactions are grouped by the subsystem or pathway that their identifiers have in BiGG, VMH, KEGG or MetaCyc, so a group may be only a fragment of its pathway.

1. phosphoribosylpyrophosphate synthetase, EC 2.7.6.1
   ATP(4-) + D-ribofuranose 5-phosphate(2-) <-> adenosine 5'-monophosphate(2-) + hydron + 5-O-phosphonato-alpha-D-ribofuranosyl diphosphate(5-)  (cytosol)
   Genes: GMEPEEMA_02615
   Rhea 15609

2. ATP phosphoribosyltransferase, EC 2.4.2.17
   ATP(4-) + 5-O-phosphonato-alpha-D-ribofuranosyl diphosphate(5-) -> diphosphate(3-) + 1-(5-phospho-beta-D-ribosyl)-ATP(6-)  (cytosol)
   Genes: GMEPEEMA_01840
   Rhea 18473

3. phosphoribosyl-ATP pyrophosphatase, EC 3.6.1.31
   H2O + 1-(5-phospho-beta-D-ribosyl)-ATP(6-) -> hydron + diphosphate(3-) + 1-(5-phosphonato-beta-D-ribosyl)-5'-AMP(4-)  (cytosol)
   Genes: GMEPEEMA_01833
   Rhea 22828

4. phosphoribosyl-AMP cyclohydrolase, EC 3.5.4.19
   H2O + 1-(5-phosphonato-beta-D-ribosyl)-5'-AMP(4-) -> 1-(5-phospho-beta-D-ribosyl)-5-[(5-phospho-beta-D-ribosylamino)methylideneamino]imidazole-4-carboxamide(4-)  (cytosol)
   Genes: GMEPEEMA_01833
   Rhea 20049

5. 1-(5-phosphoribosyl)-5-[(5-phosphoribosylamino)methylideneamino)imidazole-4-carboxamide isomerase, EC 5.3.1.16
   1-(5-phospho-beta-D-ribosyl)-5-[(5-phospho-beta-D-ribosylamino)methylideneamino]imidazole-4-carboxamide(4-) <-> 5-[(5-phospho-1-deoxy-D-ribulos-1-ylimino)methylamino]-1-(5-phospho-beta-D-ribosyl)imidazole-4-carboxamide(4-)  (cytosol)
   Genes: GMEPEEMA_01835
   Rhea 15469

6. Imidazole-glycerol-3-phosphate synthase, EC 2.4.2.-, 4.1.3.-, 4.3.2.
   L-glutamine + 5-[(5-phospho-1-deoxy-D-ribulos-1-ylimino)methylamino]-1-(5-phospho-beta-D-ribosyl)imidazole-4-carboxamide(4-) -> 5-amino-1-(5-phospho-D-ribosyl)imidazole-4-carboxamide(2-) + D-erythro-1-(imidazol-4-yl)glycerol 3-phosphate(2-) + L-glutamate(1-) + hydron  (cytosol)
   Genes: GMEPEEMA_01836 and GMEPEEMA_01834
   Rhea 24793

7. imidazoleglycerol-phosphate dehydratase, EC 4.2.1.19
   D-erythro-1-(imidazol-4-yl)glycerol 3-phosphate(2-) -> H2O + 3-(imidazol-4-yl)-2-oxopropyl phosphate(2-)  (cytosol)
   Genes: GMEPEEMA_01837
   Rhea 11040

8. histidinol-phosphate transaminase, EC 2.6.1.9
   L-glutamate(1-) + 3-(imidazol-4-yl)-2-oxopropyl phosphate(2-) -> 2-oxoglutarate(2-) + L-histidinol phosphate(1-)  (cytosol)
   Genes: GMEPEEMA_01838
   Rhea 23744

9. histidinol-phosphatase
   H2O + L-histidinol phosphate(1-) -> L-histidinol(1+) + phosphate  (cytosol)
   Genes: GMEPEEMA_01837
   Rhea 14465

10. histidinol dehydrogenase, EC 1.1.1.23
   H2O + L-histidinol(1+) + 2 NAD(1-) -> 3 hydron + L-histidine zwitterion + 2 NADH(2-)  (cytosol)
   Genes: GMEPEEMA_01839
   Rhea 20641

Genes: GMEPEEMA_01840, GMEPEEMA_01839, GMEPEEMA_01837, GMEPEEMA_02615, GMEPEEMA_01833, GMEPEEMA_01835, GMEPEEMA_01838, GMEPEEMA_01836, GMEPEEMA_01834